One subsystem of KBase model GCF_000833105.2, a genome-scale metabolic model of Clostridium beijerinckii: 5 reactions and 4 genes.
The model file names no subsystems; reactions are grouped by the subsystem or pathway that their identifiers have in BiGG, VMH, KEGG or MetaCyc, so a group may be only a fragment of its pathway.

reaction | equation | compartment | EC | gene rule | PMID
(S)-malate hydro-lyase (fumarate-forming) | L-Malate <-> H2O + Fumarate | cytosol | 4.2.1.2 | LF65_RS01135 and LF65_RS01140 | -
Isocitrate:NADP+ oxidoreductase (decarboxylating) | NADP + Isocitrate <-> NADPH + H+ + Oxalosuccinate | cytosol | 1.1.1.42 | LF65_RS22960 | -
oxalosuccinate carboxy-lyase (2-oxoglutarate-forming) | H+ + Oxalosuccinate -> CO2 + 2-Oxoglutarate | cytosol | 1.1.1.42, 4.1.1.- | LF65_RS22960 | -
isocitrate hydro-lyase (cis-aconitate-forming) | Isocitrate <-> H2O + cis-Aconitate | cytosol | 4.2.1.3 | LF65_RS00345 | -
citrate hydro-lyase (cis-aconitate-forming) | Citrate <-> H2O + cis-Aconitate | cytosol | 4.2.1.3, 4.2.1.4 | LF65_RS00345 | -

Subsystem: Citrate cycle (TCA cycle)